Nucleotide sugar metabolism in Helicobacter pylori Hp P 25c
Subsystem of AGORA2 Helicobacter pylori Hp P 25c, a genome-scale metabolic model of Helicobacter pylori Hp P 25c, version 2.01. It holds 4 reactions and 2 genes.
Reactions are grouped by the subsystem they have in other AGORA2 strains.

- D-Glucose 1-phosphate + GTP + H+ -> GDP-glucose + Diphosphate in the cytoplasm. GTP:alpha-D-glucose-1-phosphate guanylyltransferase, encoded by AYS75_RS01675.
- dTTP + D-Glucose 1-phosphate + H+ -> dTDP-glucose(2-) + Diphosphate in the cytoplasm. Glucose-1-Phosphate Thymidylyltransferase (EC 2.7.7.24), no gene assigned. MetaNetX MNXR69063.
- dTDP-glucose(2-) -> dTDP-4-dehydro-6-deoxy-alpha-D-glucose(2-) + H2O in the cytoplasm. DTDPglucose 4, 6-Dehydratase (EC 4.2.1.46), no gene assigned. MetaNetX MNXR5009.
- L-glutamate + UDP-4-ketopentose <-> 2-Oxoglutarate + UDP-4-amino-4-deoxy-L-arabinose in the cytoplasm. UDP-4-amino-4-deoxy-L-arabinose--oxoglutarate aminotransferase, encoded by WP_000657299.1.

Genes: AYS75_RS01675, WP_000657299.1